One subsystem of csv_conversion (SystemsBioinformatics/cbmpy), a genome-scale metabolic model of an organism or community that the file does not name: 27 reactions.
The model file names no subsystems; reactions are grouped by the subsystem or pathway that their identifiers have in BiGG, VMH, KEGG or MetaCyc, so a group may be only a fragment of its pathway.

- Chorismate + L-Glutamine -> 4-amino-4-deoxychorismate + L-Glutamate in the cytosol. 4-amino-4-deoxychorismate synthase (EC 2.6.1.85), no gene assigned.
- ATP C10H12N5O13P3 + Dihydropteroate + L-Glutamate -> ADP C10H12N5O10P2 + 7,8-Dihydrofolate + H+ + Phosphate in the cytosol. dihydrofolate synthase (EC 6.3.2.12, 6.3.2.17), no gene assigned.
- 7,8-Dihydrofolate + H+ + NADPH <-> NADP+ + 5,6,7,8-Tetrahydrofolate in the cytosol. dihydrofolate reductase (EC 1.5.1.3), no gene assigned.
- ATP C10H12N5O13P3 + L-Glutamate + TRNA (Glu) -> AMP C10H12N5O7P + L-Glutamyl-tRNA(Glu) + H+ + Diphosphate in the cytosol. Glutamyl-tRNA synthetase (EC 6.1.1, 6.1.1.17, 6.1.1.24), no gene assigned.
- ATP C10H12N5O13P3 + GTP C10H12N5O14P3 -> AMP C10H12N5O7P + Guanosine 3'-diphosphate 5'-triphosphate + H+ in the cytosol. GTP diphosphokinase (EC 2.7.6.5), no gene assigned.
- N-((R)-4-Phosphopantothenoyl)-L-cysteine + H+ -> CO2 + Pantetheine 4'-phosphate in the cytosol. phosphopantothenoylcysteine decarboxylase (EC 4.1.1.36), no gene assigned.
- H+ + NADPH + Riboflavin C17H20N4O6 -> NADP+ + Reduced riboflavin C17H22N4O6 in the cytosol. flavin reductase (EC 1.5.1.30, 1.5.1.41), no gene assigned.
- 4-Amino-5-hydroxymethyl-2-methylpyrimidine + ATP C10H12N5O13P3 -> 4-Amino-2-methyl-5-phosphomethylpyrimidine + ADP C10H12N5O10P2 + H+ in the cytosol. hydroxymethylpyrimidine kinase (ATP) (EC 2.7.1.49), no gene assigned.
- 4-Amino-2-methyl-5-phosphomethylpyrimidine + ATP C10H12N5O13P3 -> 2-Methyl-4-amino-5-hydroxymethylpyrimidine diphosphate + ADP C10H12N5O10P2 in the cytosol. phosphomethylpyrimidine kinase (EC 2.7.4.7), no gene assigned.
- ATP C10H12N5O13P3 + pnto_R -> D-4'-Phosphopantothenate + ADP C10H12N5O10P2 + H+ in the cytosol. pantothenate kinase (EC 2.7.1.33), no gene assigned.
- H2O + NAD+ -> ADPribose C15H21N5O14P2 + H+ + Nicotinamide in the cytosol. NAD nucleosidase (EC 3.2.2.5, 3.2.2.6, 3.5.1.-), no gene assigned.
- ATP C10H12N5O13P3 + NAD+ -> ADP C10H12N5O10P2 + H+ + NADP+ in the cytosol. NAD kinase (EC 2.7.1.23), no gene assigned.
- ATP C10H12N5O13P3 + Pyridoxal -> ADP C10H12N5O10P2 + 2 H+ + Pyridoxal 5'-phosphate in the cytosol. pyridoxal kinase (Pyridoxal) (EC 2.7.1.35), no gene assigned.
- 2-Dehydropantoate + H+ + NADPH -> NADP+ + pant_R in the cytosol. 2-dehydropantoate 2-reductase (EC 1.1.1.169), no gene assigned.
- Isopentenyl diphosphate <-> Dimethylallyl diphosphate in the cytosol. isopentenyl-diphosphate D-isomerase (EC 5.3.3.2), no gene assigned.
- Dimethylallyl diphosphate + Isopentenyl diphosphate -> Geranyl diphosphate + Diphosphate in the cytosol. dimethylallyltranstransferase (EC 2.5.1.1), no gene assigned.
- Geranyl diphosphate + Isopentenyl diphosphate -> Farnesyl diphosphate + Diphosphate in the cytosol. geranyltranstransferase (EC 2.5.1.10), no gene assigned.
- Farnesyl diphosphate + 8 Isopentenyl diphosphate -> 8 Diphosphate + Undecaprenyl diphosphate in the cytosol. Undecaprenyl diphosphate synthase (EC 2.5.1, 2.5.1.31, 2.5.1.), no gene assigned.
- ATP C10H12N5O13P3 + Dephospho-CoA -> ADP C10H12N5O10P2 + CoA + H+ in the cytosol. dephospho-CoA kinase (EC 2.7.1.24), no gene assigned.
- ATP C10H12N5O13P3 + Deamino-NAD+ + Ammonium -> AMP C10H12N5O7P + H+ + NAD+ + Diphosphate in the cytosol. NAD synthase (nh4) (EC 6.3.1.5, 6.3.5.1), no gene assigned.
- 4-(cytidine 5'-diphospho)-2-C-methyl-D-erythritol + ATP C10H12N5O13P3 -> 2-phospho-4-(cytidine 5'-diphospho)-2-C-methyl-D-erythritol + ADP C10H12N5O10P2 + H+ in the cytosol. 4-(cytidine 5'-diphospho)-2-C-methyl-D-erythritol kinase (EC 2.7.1.148), no gene assigned.
- ATP C10H12N5O13P3 + Riboflavin C17H20N4O6 -> ADP C10H12N5O10P2 + FMN C17H19N4O9P + H+ in the cytosol. riboflavin kinase (EC 2.7.1.26), no gene assigned.
- ATP C10H12N5O13P3 + FMN C17H19N4O9P + H+ -> FAD + Diphosphate in the cytosol. FMN adenylyltransferase (EC 2.7.7.2), no gene assigned.
- ATP C10H12N5O13P3 + Pyridoxamine -> ADP C10H12N5O10P2 + H+ + Pyridoxamine 5'-phosphate in the cytosol. pyridoxal kinase (Pyridoxamine) (EC 2.7.1.35), no gene assigned.
- GTP C10H12N5O14P3 + H2O -> 2-Amino-4-hydroxy-6-(erythro-1,2,3-trihydroxypropyl)dihydropteridine triphosphate + Formate + H+ in the cytosol. GTP cyclohydrolase I (EC 3.5.4.16), no gene assigned.
- 2-Amino-4-hydroxy-6-(erythro-1,2,3-trihydroxypropyl)dihydropteridine triphosphate + H2O -> Dihydroneopterin monophosphate + Diphosphate in the cytosol. Dihydroneopterin triphosphate pyrophosphatase (EC 3.6.1.67), no gene assigned.
- Dihydroneopterin monophosphate + H2O -> Dihydroneopterin + H+ + Phosphate in the cytosol. Dihydroneopterin monophosphate dephosphorylase (EC 3.6.1, 3.6.1.-), no gene assigned.

Subsystem: Cofactor and Prosthetic Group Biosynthesis